One subsystem of Model Exported from COBRA Toolbox (Porthmeus/MeMoMe), a genome-scale metabolic model of an organism or community that the file does not name: 7 reactions.

- H2O [cytosol] + ATP [cytosol] + Phosphate [extracellular space] → ADP [cytosol] + 2 Phosphate [cytosol] + H+ [cytosol]. Orthophosphate-ABC transport (EC 3.6.3.27, 3.A.1.7.-, 7.3.2.1), no gene assigned. Closed in the default model.
- NH3 [extracellular space] ⇌ NH3 [periplasm]. Ammonia transport via diffusion (e to p), no gene assigned.
- NH3 [periplasm] ⇌ NH3 [cytosol]. Ammonia transport via diffusion (p to c), no gene assigned.
- H+ [extracellular space] ⇌ H+ [periplasm]. proton transport via diffusion (extracellular to periplasm), no gene assigned.
- Cl- [extracellular space] ⇌ Cl- [cytosol]. chlorideion transport out via diffusion, no gene assigned.
- Cl- [extracellular space] ⇌ Cl- [periplasm]. chloride (Cl-1) transport via diffusion (extracellular to periplasm), no gene assigned.
- Sulfate [extracellular space] + H+ [extracellular space] ⇌ Sulfate [cytosol] + H+ [cytosol]. sulfate transport in via proton symport (EC 2.A.53.-.-), no gene assigned.

Subsystem: (95) Transporter- Inorganics